One subsystem of GCF_012271835.1 (pascalaldo/bigg_models_data), a genome-scale metabolic model of an organism or community that the file does not name: 10 reactions and 16 genes.
The model file names no subsystems; reactions are grouped by the subsystem or pathway that their identifiers have in BiGG, VMH, KEGG or MetaCyc, so a group may be only a fragment of its pathway.

reaction | equation | compartment | EC | gene rule | PMID
Alanine glyoxylate aminotransferase  irreversible | L-Alanine + Glyoxylate ⇌ Glycine + Pyruvate | cytosol | 2.6.1.44 | CLOINNGCF_012271835_07375 | -
Glycine hydroxymethyltransferase, reversible | L-Serine + 5,6,7,8-Tetrahydrofolate ⇌ Glycine + H2O + 5,10-Methylenetetrahydrofolate | cytosol | 2.1.2.1 | CLOINNGCF_012271835_01140 | -
D-serine dehydrogenase | NADP+ + D-Serine ⇌ 2-Aminomalonate semialdehyde + H+ + NADPH | cytosol | - | CLOINNGCF_012271835_02535 | -
L-serine dehydrogenase | NADP+ + L-Serine ⇌ 2-Aminomalonate semialdehyde + H+ + NADPH | cytosol | 1.1.1.276 | CLOINNGCF_012271835_02535 | -
Glycerate kinase | ATP + (R)-Glycerate → D-Glycerate 2-phosphate + ADP + H+ | cytosol | 2.7.1.165, 2.7.1.31 | CLOINNGCF_012271835_06045 | -
Homoserine dehydrogenase  NADH   irreversible | L-Aspartate 4-semialdehyde + H+ + NADH → L-Homoserine + NAD+ | cytosol | 1.1.1.3 | CLOINNGCF_012271835_16345 | -
Phosphoglycerate dehydrogenase | 3-Phospho-D-glycerate + NAD+ → 3-Phosphohydroxypyruvate + H+ + NADH | cytosol | 1.1.1.95 | CLOINNGCF_012271835_00940 or CLOINNGCF_012271835_03165 or CLOINNGCF_012271835_04895 or CLOINNGCF_012271835_15175 or CLOINNGCF_012271835_18835 or CLOINNGCF_012271835_19305 | -
Phosphoserine transaminase | 3-Phosphohydroxypyruvate + L-Glutamate → 2-Oxoglutarate + O-Phospho-L-serine | cytosol | 2.6.1.52 | CLOINNGCF_012271835_15180 | -
Phosphoserine phosphatase (L-serine) | H2O + O-Phospho-L-serine → Phosphate + L-Serine | cytosol | 3.1.3.3 | CLOINNGCF_012271835_06695 | -
L-serine deaminase | L-Serine → Ammonium + Pyruvate | cytosol | 4.3.1.15, 4.3.1.17, 4.3.1.19 | CLOINNGCF_012271835_07225 or CLOINNGCF_012271835_09215 or CLOINNGCF_012271835_11755 | -

Subsystem: Glycine and Serine Metabolism